Tyrosine metabolism in Salmonella enterica subsp enterica serovar Newport str CVM 35185
Subsystem of AGORA2 Salmonella enterica subsp enterica serovar Newport str CVM 35185, a genome-scale metabolic model of Salmonella enterica subsp enterica serovar Newport str CVM 35185, version 2.01. It holds 23 reactions and 33 genes.

- 3,4-Dihydroxymandelaldehyde + H+ + NADH <-> 3,4-Dihydroxyphenylethyleneglycol + NAD+ in the cytosol. 3, 4-Dihydroxyphenylethyleneglycol:NAD+ Oxidoreductase (EC 1.1.1.1), encoded by SEEN185_RS45435 or WP_000864928.1 or SEEN185_RS36345 or WP_000152557.1.
- 3-Hydroxyphenylacetate + H+ + NADH + O2 -> (3,4-dihydroxyphenyl)acetate + H2O + NAD+ in the cytosol. 3-Hydroxyphenylacetate,NADH:oxygen oxidoreductase (3-hydroxylating) (EC 1.14.13.3), encoded by SEEN185_RS33220.
- (3,4-dihydroxyphenyl)acetate + O2 -> 5-Carboxymethyl-2-hydroxymuconate semialdehyde + H+ in the cytosol. 3,4-dihydroxyphenylacetate 2,3-dioxygenase (EC 1.13.11.15), encoded by (WP_000516978.1 or SEEN185_RS33240) or (SEEN185_RS33240 or WP_000516978.1).
- 5-Carboxymethyl-2-hydroxymuconate semialdehyde + H2O + NAD+ -> 5-Carboxymethyl-2-hydroxymuconate + 2 H+ + NADH in the cytosol. 4 carboxy 2 hydroxymuconate 6 semialdehyde dehydrogenase (EC 1.1.1.312), encoded by WP_000723524.1 or SEEN185_RS33235.
- 5-Carboxymethyl-2-hydroxymuconate <-> 5-Carboxy-2-oxohept-3-enedioate in the cytosol. 5 carboxymethyl 2 hydroxymuconate delta isomerase (EC 5.3.3.10), encoded by SEEN185_RS33245.
- 5-Carboxy-2-oxohept-3-enedioate + H+ -> 2-Hydroxyhepta-2-4-dienedioate + CO2 in the cytosol. 5 carboxy 2 oxohept 3 enedioate decarboxylation (EC 4.1.1.68), encoded by SEEN185_RS33230.
- 2-Hydroxyhepta-2-4-dienedioate <-> 2-Oxohept-3-ene-1,7-dioate in the cytosol. 2-hydroxyhepta-2,4-diene-1,7-dioate isomerase (EC 4.1.1.68), encoded by SEEN185_RS33230 or WP_000679216.1.
- 2-Oxohept-3-ene-1,7-dioate + H2O -> 2,4-Dihydroxyhept-2-enedioate in the cytosol. 2-oxo-hept-3-ene-1,7-dioate hydratase (EC 4.2.1.-), encoded by WP_000884795.1 or SEEN185_RS33250.
- 2,4-Dihydroxyhept-2-enedioate -> Pyruvate + Succinic semialdehyde in the cytosol. 2,4-dihydroxyhept-2-ene-1,7-dioic acid aldolase (EC 4.1.2.52), encoded by SEEN185_RS33255.
- Dopamine + H2O + O2 -> 3,4-Dihydroxyphenylacetaldehyde + Hydrogen peroxide + Ammonium in the cytosol. 4- (2-Aminoethyl)-1, 2-Benzenediol:Oxygen Oxidoreductase (Deaminating) (Flavin-Containing) (EC 1.4.3.21, 1.4.3.4, 1.4.9.2, 1.4.99.4), encoded by WP_001094307.1.
- 2,5-dihydroxybenzoate + O2 <-> H+ + Maleylpyruvate in the cytosol. Gentisate:oxygen 1,2-oxidoreductase (decyclizing), encoded by WP_001289857.1 or SEEN185_RS27315.
- Maleylpyruvate <-> 3-Fumarylpyruvate in the cytosol. 3-Maleylpyruvate cis-trans-isomerase, encoded by WP_000969420.1 or WP_000861341.1.
- L-Arogenate + NAD+ <-> CO2 + NADH + L-tyrosine in the cytosol. Arogenate dehydrogenase (NAD+) (EC 1.3.1.43), encoded by 789642.3.462_10_23.peg.
- S-Adenosyl-L-methionine + NADPH + L-tyrosine <-> 5-Deoxyadenosine + H+ + Iminoglycine + L-methionine + NADP+ + p-Cresol in the cytosol. 2-iminoacetate synthase, encoded by 789642.3.119.peg.
- 2-Oxoglutarate + L-tyrosine <-> 3-(4-hydroxyphenyl)pyruvate + L-glutamate in the cytosol. Tyrosine Transaminase (EC 2.6.1.1, 2.6.1.5, 2.6.1.57, 2.6.1.9), encoded by 789642.3.147_21.peg or 789642.3.1931_16_21.peg or 789642.3.1931_16_21.peg or 789642.3.3081_16.peg or 789642.3.4590_21.peg or 789642.3.540_21.peg or 789642.3.863_20.peg.
- 2 3-(4-hydroxyphenyl)pyruvate + O2 -> 2 4-hydroxyphenylacetate + 2 CO2 in the cytosol. 4-Hydroxyphenylpyruvate:oxygen oxidoreductase (decarboxylating), encoded by WP_000815309.1.
- 4-hydroxyphenylacetate + H+ + NADH + O2 -> (3,4-dihydroxyphenyl)acetate + H2O + NAD+ in the cytosol. 4-hydroxyphenylacetate,nadh[c]:oxygen oxidoreductase (3-hydroxylating) (EC 1.14.13.3), encoded by SEEN185_RS33220.
- H2O + methylammonium + O2 -> formaldehyde + Hydrogen peroxide + Ammonium in the cytosol. Methylamine Oxidase (EC 1.4.3.6), encoded by WP_001094307.1.
- NAD+ + Prephenate -> 3-(4-hydroxyphenyl)pyruvate + CO2 + NADH in the cytosol. prephenate dehydrogenase (EC 1.3.1.12), encoded by 789642.3.462_10_23.peg.
- NADP+ + Prephenate -> 3-(4-hydroxyphenyl)pyruvate + CO2 + NADPH in the cytosol. PrephenateNADP+ oxidoreductase(decarboxylating) (EC 1.3.1.13), encoded by SEEN185_RS26010.
- ATP + H+ + Protein tyrosine <-> Protein Tyrosine Phosphate + ADP in the cytosol. ATP:[protein]-L-tyrosine O-phosphotransferase (receptor-type), encoded by WP_001145341.1 or WP_031606929.1.
- S-Adenosyl-L-methionine + Tyramine -> N-methyltyraminium + S-Adenosyl-L-homocysteine + H+ in the cytosol. Catechol O-Methyltransferase (EC 2.1.1.6), encoded by SEEN185_RS28075.
- H2O + O2 + Tyramine -> (4-hydroxyphenyl)acetaldehyde + Hydrogen peroxide + Ammonium in the cytosol. Tyramine:Oxygen Oxidoreductase (Deaminating) (Flavin-Containing) (Cytosol) (EC 1.4.3.21, 1.4.3.4, 1.4.9.2, 1.4.99.4), encoded by WP_001094307.1.

Genes: 789642.3.119.peg, SEEN185_RS45435, WP_000864928.1, SEEN185_RS36345, WP_000152557.1, WP_000815309.1, SEEN185_RS33220, WP_001094307.1, WP_000723524.1, SEEN185_RS33235, SEEN185_RS33230, SEEN185_RS33245, SEEN185_RS33255, WP_000516978.1, SEEN185_RS33240, WP_001289857.1, SEEN185_RS27315, WP_000679216.1, 789642.3.462_10_23.peg, WP_000969420.1, WP_000861341.1, WP_000884795.1, SEEN185_RS33250, SEEN185_RS26010, WP_001145341.1, WP_031606929.1, SEEN185_RS28075, 789642.3.147_21.peg, 789642.3.1931_16_21.peg, 789642.3.3081_16.peg, 789642.3.4590_21.peg, 789642.3.540_21.peg, 789642.3.863_20.peg